A KEGG organism pathway
Organism: Mycobacteroides abscessus ATCC 19977 (Prokaryotes > Bacteria > Actinomycetota > Mycobacteroides)
Genes are placed on KEGG's reference pathway by orthology. The organism may not use every step.

Reactions
* (6Z,9Z,12Z,15Z,18Z,21Z)-Tetracosahexaenoyl-CoA => (2E,6Z,9Z,12Z,15Z,18Z,21Z)-Tetracosaheptaenoyl-CoA. (6Z,9Z,12Z,15Z,18Z,21Z)-Tetracosahexaenoyl-CoA + Oxygen <=> (2E,6Z,9Z,12Z,15Z,18Z,21Z)-Tetracosaheptaenoyl-CoA + Hydrogen peroxide (R07934, EC 1.3.3.6). Catalysed by acyl-CoA oxidase: MAB_3588.
* (6Z,9Z,12Z,15Z,18Z)-Tetracosapentaenoyl-CoA => (2E,6Z,9Z,12Z,15Z,18Z)-Tetracosahexaenoyl-CoA. (6Z,9Z,12Z,15Z,18Z)-Tetracosapentaenoyl-CoA + Oxygen <=> (2E,6Z,9Z,12Z,15Z,18Z)-Tetracosahexaenoyl-CoA + Hydrogen peroxide (R07950, EC 1.3.3.6). Catalysed by acyl-CoA oxidase: MAB_3588.
* Palmitoyl-CoA => Hexadecanoic acid. Palmitoyl-CoA + H2O <=> CoA + Hexadecanoic acid (R01274, EC 3.1.2.20). Catalysed by acyl-CoA thioesterase II: MAB_2638c, MAB_2891c.
* Octadecanoyl-[acyl-carrier protein] => Oleoyl-[acyl-carrier protein]. Octadecanoyl-[acyl-carrier protein] + 2 Reduced ferredoxin + Oxygen + 2 H+ <=> Oleoyl-[acyl-carrier protein] + 2 Oxidized ferredoxin + 2 H2O (R03370, EC 1.14.19.2). Catalysed by acyl-[acyl-carrier protein] desaturase: MAB_0754c, MAB_2157, MAB_2550c, MAB_3354, MAB_4403c; acyl-[acyl-carrier protein] desaturase: MAB_1237.
* Links Stearoyl-CoA and Oleoyl-CoA. Stearoyl-CoA + NADPH + H+ + Oxygen <=> Oleoyl-CoA + NADP+ + 2 H2O (R12048, EC 1.14.19.-). Catalysed by NADPH-dependent stearoyl-CoA 9-desaturase: MAB_1587c, MAB_2148, MAB_3548c; stearoyl-CoA 9-desaturase NADPH oxidoreductase: MAB_1588c, MAB_3549c.

Compounds on the reference map, across all species
Palmitoyl-CoA; Arachidonate; Hexadecanoic acid; Stearoyl-CoA; Oleoyl-CoA; (9Z)-Octadecenoic acid; Oleoyl-[acyl-carrier protein]; Octadecanoic acid; Linoleate; Eicosanoyl-CoA; Linoleoyl-CoA; Arachidonyl-CoA; gamma-Linolenoyl-CoA; Dihomo-gamma-linolenate; 8,11,14-Eicosatrienoyl-CoA; Octadecanoyl-[acyl-carrier protein]; Hexadecanoyl-[acp]; Icosanoic acid; (6Z,9Z,12Z)-Octadecatrienoic acid; (9Z,12Z,15Z)-Octadecatrienoic acid; (5Z,8Z,11Z,14Z,17Z)-Icosapentaenoic acid; (4Z,7Z,10Z,13Z,16Z,19Z)-Docosahexaenoic acid; Docosanoic acid; Erucic acid; Tetracosanoic acid; (15Z)-Tetracosenoic acid; Linoleoyl-[acyl-carrier protein]; alpha-Linolenoyl-ACP; (9Z,12Z,15Z)-Octadecatrienoyl-CoA; (6Z,9Z,12Z,15Z)-Octadecatetraenoyl-CoA; (8Z,11Z,14Z,17Z)-Icosatetraenoyl-CoA; (5Z,8Z,11Z,14Z,17Z)-Icosapentaenoyl-CoA; (7Z,10Z,13Z,16Z,19Z)-Docosapentaenoyl-CoA; (9Z,12Z,15Z,18Z,21Z)-Tetracosapentaenoyl-CoA; (6Z,9Z,12Z,15Z,18Z,21Z)-Tetracosahexaenoyl-CoA; (4Z,7Z,10Z,13Z,16Z,19Z)-Docosahexaenoyl-CoA; (7Z,10Z,13Z,16Z)-Docosatetraenoyl-CoA; (9Z,12Z,15Z,18Z)-Tetracosatetraenoyl-CoA; (6Z,9Z,12Z,15Z,18Z)-Tetracosapentaenoyl-CoA; (4Z,7Z,10Z,13Z,16Z)-Docosapentaenoyl-CoA; (11Z,14Z,17Z)-Icosatrienoyl-CoA; (11Z,14Z)-Icosadienoyl-CoA; (7Z,10Z,13Z,16Z,19Z)-Docosapentaenoic acid; Icosatrienoic acid; Icosadienoic acid; Icosenoic acid; Adrenic acid; Docosanoyl-CoA; Tetracosanoyl-CoA; Icosenoyl-CoA; Docosenoyl-CoA; Tetracosenoyl-CoA; (13Z,16Z)-Docosadienoic acid; (13Z,16Z)-Docosadienoyl-CoA; Ximenoyl-CoA; Palmitoleoyl-CoA; Cerotoyl-CoA; Montanoyl-CoA; (6Z,9Z)-Octadecadienoyl-CoA; (8Z,11Z)-Icosadienoyl-CoA; (5Z,8Z,11Z)-Icosatrienoyl-CoA; (7Z,10Z,13Z)-Docosatrienoyl-CoA; Sapienoyl-CoA; cis-Vaccenoyl-CoA; Paullinoyl-CoA; (11Z,14Z,17Z,20Z,23Z)-Hexacosapentaenoyl-CoA; (13Z,16Z,19Z,22Z,25Z)-Octacosapentaenoyl-CoA; (8Z,11Z,14Z,17Z,20Z,23Z)-Hexacosahexaenoyl-CoA; (10Z,13Z,16Z,19Z,22Z,25Z)-Octacosahexaenoyl-CoA; (11Z,14Z,17Z,20Z)-Hexacosatetraenoyl-CoA; (13Z,16Z,19Z,22Z)-Octacosatetraenoyl-CoA; (8Z,11Z,14Z,17Z,20Z)-Hexacosapentaenoyl-CoA; (10Z,13Z,16Z,19Z,22Z)-Octacosapentaenoyl-CoA; (6Z,9Z)-Hexadecadienoyl-CoA

The pathway described above: Biosynthesis of unsaturated fatty acids - Mycobacteroides abscessus ATCC 19977
KEGG pathway mab01040
Class: Metabolism > Lipid metabolism
